AGORA2 Escherichia coli DEC9D: Citric acid cycle
Organism: Escherichia coli DEC9D
26 reactions and 38 genes.

1. aconitase (half-reaction A, Citrate hydro-lyase), EC 4.2.1.3
   Citrate <-> cis-Aconitate + Water  (cytosol)
   Genes: BD26_RS23845 or (BD26_RS17795 and BD26_RS17795)
   MetaNetX MNXR443

2. aconitase (half-reaction B, Isocitrate hydro-lyase), EC 4.2.1.3
   cis-Aconitate + Water <-> Isocitrate  (cytosol)
   Genes: BD26_RS23845 or (BD26_RS17795 and BD26_RS17795)
   MetaNetX MNXR30609

3. isocitrate dehydrogenase NAD irreversible
   Isocitrate + Nicotinamide adenine dinucleotide -> 2-Oxoglutarate + Carbon dioxide + Nicotinamide adenine dinucleotide - reduced  (cytosol)

4. 2-oxoglutarate dehydrogenase, EC 1.2.4.2
   2-Oxoglutarate + proton + Thiamine diphosphate -> 3-Carboxy-1-hydroxypropyl-ThPP + Carbon dioxide  (cytosol)
   Genes: 868178.3.1005_11.peg or 868178.3.1006_12.peg or 868178.3.337_13.peg
   MetaNetX MNXR70375

5. 3-Carboxy-1-hydroxypropyl-ThPP:lipoamide, EC 1.2.4.2
   3-Carboxy-1-hydroxypropyl-ThPP + lipoamide <-> S-Succinyldihydrolipoamide + Thiamine diphosphate  (cytosol)
   Genes: 868178.3.1005_11.peg or 868178.3.1006_12.peg or 868178.3.337_13.peg
   MetaNetX MNXR79613

6. Isocitrate Dehydrogenase (NADP), EC 1.1.1.42
   Isocitrate + Nicotinamide adenine dinucleotide phosphate -> 2-Oxoglutarate + Carbon dioxide + Nicotinamide adenine dinucleotide phosphate - reduced  (cytosol)
   Genes: 868178.3.1502_7.peg

7. Isocitrate lyase, EC 4.1.3.1
   Isocitrate -> glyoxylate + Succinate  (cytosol)
   Genes: 868178.3.4962_41.peg
   MetaNetX MNXR31733

8. succinate dehydrogenase
   Flavin adenine dinucleotide oxidized + Succinate -> Flavin adenine dinucleotide reduced + Fumarate  (cytosol)

9. fumarate reductase, EC 1.3.99.1
   Fumarate + Menaquinol 8 -> Menaquinone 8 + Succinate  (cytosol)
   Genes: 868178.3.5243_26.peg or 868178.3.5244_24.peg or 868178.3.5246_22.peg
   MetaNetX MNXR26704

10. Malate dehydrogenase (menaquinone 8 as acceptor), EC 1.1.5.4
   L-malate + Menaquinone 8 -> Menaquinol 8 + Oxaloacetate  (cytosol)
   Genes: 868178.3.2732_40.peg
   MetaNetX MNXR26688

11. Malate Dehydrogenase, EC 1.1.1.299, 1.1.1.37
   L-malate + Nicotinamide adenine dinucleotide <-> proton + Nicotinamide adenine dinucleotide - reduced + Oxaloacetate  (cytosol)
   Genes: 868178.3.1116_38.peg or 868178.3.4094_38.peg
   Rhea 21435; KEGG R00342; MetaNetX MNXR101439

12. ITP oxaloacetate carboxy lyase adding ITP phosphoenolpyruvate forming, irreversible
   ITP(3-) + Oxaloacetate -> Carbon dioxide + IDP(3-) + Phosphoenolpyruvate  (cytosol)
   Genes: BD26_RS04850

13. Oxaloacetate synthase, reversible, EC 2.3.3.1, 2.3.3.3, 4.1.3.7
   Citrate + Coenzyme A + proton <-> Acetyl-CoA + Water + Oxaloacetate  (cytosol)
   Genes: 868178.3.997.peg
   MetaNetX MNXR1298

14. phosphoenolpyruvate carboxykinase, EC 4.1.1.49
   ATP + Oxaloacetate -> ADP + Carbon dioxide + Phosphoenolpyruvate  (cytosol)
   Genes: BD26_RS06085

15. succinate dehydrogenase (irreversible) (menaquinone8)
   Menaquinone 8 + Succinate -> Fumarate + Menaquinol 8  (cytosol)
   Genes: 868178.3.1000_29.peg or 868178.3.1001_33.peg

16. fumarate reductase, EC 1.3.99.1
   2-Demethylmenaquinol 8 + Fumarate -> 2-Demethylmenaquinone 8 + Succinate  (cytosol)
   Genes: 868178.3.5243_26.peg or 868178.3.5244_24.peg or 868178.3.5246_22.peg
   MetaNetX MNXR69006

17. succinate dehydrogenase (irreversible), EC 1.3.5.2
   Ubiquinone-8 + Succinate -> Fumarate + Ubiquinol-8  (cytosol)
   Genes: 868178.3.1000_29.peg or 868178.3.1001_33.peg
   MetaNetX MNXR69008

18. fumarate reductase, EC 1.3.99.1
   Fumarate + Ubiquinol-8 -> Ubiquinone-8 + Succinate  (cytosol)

19. succinyl-CoA synthetase (ADP-forming), EC 6.2.1.5
   ATP + Coenzyme A + Succinate <-> ADP + hydrogenphosphate + Succinyl-CoA  (cytosol)
   Genes: 868178.3.1007_21.peg or 868178.3.1008_20.peg
   MetaNetX MNXR4958

20. succinyl-CoA:enzyme N6-(dihydrolipoyl)lysine S-succinyltransferase, irreversible
   dihydrolipoamide + Succinyl-CoA -> S-Succinyldihydrolipoamide + Coenzyme A  (cytosol)
   Genes: 868178.3.1005_11.peg or 868178.3.1006_12.peg or 868178.3.337_13.peg

21. Fumarase, EC 4.2.1.2
   Fumarate + Water <-> L-malate  (cytosol)
   Genes: 868178.3.1998_36.peg or 868178.3.1999_34.peg or 868178.3.5141_35.peg or 868178.3.5227_36.peg
   Rhea 12463; KEGG R01082; MetaNetX MNXR99705

22. (S)-Malate:FAD oxidoreductase, irreversible
   Flavin adenine dinucleotide oxidized + L-malate -> Flavin adenine dinucleotide reduced + Oxaloacetate  (cytosol)
   Genes: WP_000758088.1 or BD26_RS12955

23. Malate dehydrogenase (ubiquinone 8 as acceptor), EC 1.1.5.4
   L-malate + Ubiquinone-8 -> Oxaloacetate + Ubiquinol-8  (cytosol)
   Genes: 868178.3.2732_40.peg
   MetaNetX MNXR69427

24. malic enzyme (NAD), EC 1.1.1.38
   L-malate + Nicotinamide adenine dinucleotide -> Carbon dioxide + Nicotinamide adenine dinucleotide - reduced + Pyruvate  (cytosol)
   Genes: BD26_RS16975 or WP_000433464.1
   MetaNetX MNXR3470

25. Citrate Lyase, EC 4.1.3.6
   Citrate -> Acetate + Oxaloacetate  (cytosol)
   Genes: BD26_RS21235 or BD26_RS21240 or BD26_RS21230
   Rhea 10763; KEGG R00362; MetaNetX MNXR96731

26. succinate dehyrdogenase, EC 1.3.99.1
   Flavin adenine dinucleotide reduced + Ubiquinone-8 <-> Flavin adenine dinucleotide oxidized + Ubiquinol-8  (cytosol)
   Genes: ((BD26_RS20765 or WP_000775549.1 or BD26_RS01515) and (BD26_RS01520 or BD26_RS20760)) or BD26_RS0125950 or BD26_RS20770
   MetaNetX MNXR84240

Genes: 868178.3.1005_11.peg, 868178.3.1006_12.peg, 868178.3.337_13.peg, BD26_RS23845, BD26_RS17795, BD26_RS21235, BD26_RS21240, BD26_RS21230, 868178.3.5243_26.peg, 868178.3.5244_24.peg, 868178.3.5246_22.peg, 868178.3.1998_36.peg, 868178.3.1999_34.peg, 868178.3.5141_35.peg, 868178.3.5227_36.peg, 868178.3.1502_7.peg, 868178.3.4962_41.peg, WP_000758088.1, BD26_RS12955, 868178.3.1116_38.peg, 868178.3.4094_38.peg, 868178.3.2732_40.peg, BD26_RS16975, WP_000433464.1, BD26_RS04850, 868178.3.997.peg, BD26_RS06085, BD26_RS20765, WP_000775549.1, BD26_RS01515, BD26_RS01520, BD26_RS20760, BD26_RS0125950, BD26_RS20770, 868178.3.1000_29.peg, 868178.3.1001_33.peg, 868178.3.1007_21.peg, 868178.3.1008_20.peg